One subsystem of KBase model GCF_001553605.1, a genome-scale metabolic model of Desulfovibrio fairfieldensis: 10 reactions.
The model file names no subsystems; reactions are grouped by the subsystem or pathway that their identifiers have in BiGG, VMH, KEGG or MetaCyc, so a group may be only a fragment of its pathway.

1. LPS heptose kinase I (LPS core synthesis)
   ATP + heptosyl-heptosyl-kdo2-lipidA => ADP + 4 H+ + phospho-heptosyl-heptosyl-kdo2-lipidA  (cytosol)

2. heptosyltransferase III (LPS core synthesis)
   ADP-L-glycero-D-manno-heptose + phospho-heptosyl-heptosyl-kdo2-lipidA => ADP + heptosyl-phospho-heptosyl-heptosyl-kdo2-lipidA  (cytosol)

3. LPS heptose kinase II (LPS core synthesis)
   ATP + heptosyl-phospho-heptosyl-heptosyl-kdo2-lipidA => ADP + H+ + phospho-heptosyl-phospho-heptosyl-heptosyl-kdo2-lipidA  (cytosol)

4. 3-deoxy-D-manno-octulosonic acid transferase III (LPS core biosynthesis)
   CMP-KDO + phospho-heptosyl-phospho-heptosyl-heptosyl-kdo2-lipidA => CMP + H+ + kdo-phospho-heptosyl-phospho-heptosyl-heptosyl-kdo2-lipidA  (cytosol)

5. rhamnosyltransferase I (LPS core biosynthesis)
   4 H+ + dTDP-rhamnose + kdo-phospho-heptosyl-phospho-heptosyl-heptosyl-kdo2-lipidA => dTDP + inner core oligosaccharide lipid A  (cytosol)

6. glucosyltransferase I (LPS core synthesis)
   UDP-glucose + inner core oligosaccharide lipid A => UDP + 4 H+ + glucosyl-inner core oligosaccharide lipid A  (cytosol)

7. galactosyltransferase I (LPS core synthesis)
   UDP-glucose + glucosyl-inner core oligosaccharide lipid A => UDP + galactosyl-glucosyl-inner core oligosaccharide lipid A  (cytosol)

8. glucosyltransferase II (LPS core synthesis)
   UDP-glucose + galactosyl-glucosyl-inner core oligosaccharide lipid A => UDP + glucosyl-galactosyl-glucosyl-inner core oligosaccharide lipid A  (cytosol)

9. glucosyltransferase III (LPS core synthesis)
   UDP-glucose + glucosyl-galactosyl-glucosyl-inner core oligosaccharide lipid A => UDP + glucosyl-glucosyl-galactosyl-glucosyl-inner core oligosaccharide lipid A  (cytosol)

10. heptosyltransferase IV (LPS core synthesis)
   ADP-L-glycero-D-manno-heptose + glucosyl-glucosyl-galactosyl-glucosyl-inner core oligosaccharide lipid A => ADP + core oligosaccharide lipid A  (cytosol)

Subsystem: Lipopolysaccharide Biosynthesis / Recycling